COA METABOLISM in an organism or community that the file does not name
Subsystem of Reduced_model_CF_ZeLa_P2_Bio147 (LewisLabUCSD/iCHO3K), a genome-scale metabolic model of an organism or community that the file does not name. It holds 19 reactions and 13 genes.

- H+ + n-[(r)-pantothenoyl]-l-cysteinate <=> co2 + pantetheine in the cytosol. N-((R)-Pantothenoyl)-L-cysteine carboxy-lyase Pantothenate and CoA biosynthesis EC:4.1.1.30, no gene assigned.
- atp c10h12n5o13p3 + pantetheine => H+ + adp c10h12n5o10p2 + pantetheine 4'-phosphate in the cytosol. ATP:pantetheine 4'-phosphotransferase, encoded by Pank3 or Pank2 or Pank1 or Pank4.
- h2o + pantetheine 4'-phosphate => phosphate + pantetheine in the cytosol. phosphatase (pan4p) (EC 3.1.3.-), no gene assigned.
- h2o + pantetheine => (r)-pantothenate + cysteamine in the cytosol. Hydrolase Class ( RXN R02973) (EC 3.5.1.92), encoded by Vnn1.
- atp c10h12n5o13p3 + (r)-pantothenate => H+ + adp c10h12n5o10p2 + d-4'-phosphopantothenate in the cytosol. pantothenate kinase (EC 2.7.1.33), encoded by Pank3 or Pank2 or Pank1 or Pank4.
- l-cysteine + ctp c9h12n3o14p3 + d-4'-phosphopantothenate => H+ + diphosphate + cmp c9h12n3o8p + n-((r)-4-phosphopantothenoyl)-l-cysteine in the cytosol. (R)-4-Phosphopantothenate:L-cysteine ligase EC:6.3.2.5, encoded by Ppcs.
- H+ + n-((r)-4-phosphopantothenoyl)-l-cysteine => co2 + pantetheine 4'-phosphate in the cytosol. phosphopantothenoylcysteine decarboxylase (EC 4.1.1.36), encoded by Ppcdc.
- atp c10h12n5o13p3 + H+ + pantetheine 4'-phosphate => diphosphate + dephospho-coa in the cytosol. Phosphopantetheine adenylyltransferase (EC 2.7.7.3), encoded by Coasy.
- atp c10h12n5o13p3 + dephospho-coa => H+ + CoA + adp c10h12n5o10p2 in the cytosol. dephospho-CoA kinase (EC 2.7.1.24), encoded by Coasy.
- atp c10h12n5o13p3 + l-cysteine + d-4'-phosphopantothenate => amp c10h12n5o7p + H+ + diphosphate + n-((r)-4-phosphopantothenoyl)-l-cysteine in the cytosol. phosphopantothenate-cysteine ligase (EC 6.3.2, 6.3.2.5), encoded by Ppcs.
- atp c10h12n5o13p3 + n-[(r)-pantothenoyl]-l-cysteinate => H+ + adp c10h12n5o10p2 + n-((r)-4-phosphopantothenoyl)-l-cysteine in the cytosol. ATP:pantothenate 4-phosphotransferase (EC 2.7.1.33), encoded by Pank3 or Pank2 or Pank1 or Pank4.
- atp c10h12n5o13p3 + n-[(r)-pantothenoyl]-l-cysteinate => H+ + adp c10h12n5o10p2 + n-((r)-4-phosphopantothenoyl)-l-cysteine in the mitochondrion. ATP:pantothenate 4-phosphotransferase (EC 2.7.1.33), encoded by Pank3 or Pank2 or Pank1 or Pank4.
- H+ + n-((r)-4-phosphopantothenoyl)-l-cysteine <=> co2 + pantetheine 4'-phosphate in the mitochondrion. N-[(R)-4-Phosphopantothenoyl]-L-cysteine carboxy-lyase Pantothenate and CoA biosynthesis EC:4.1.1.36, encoded by Ppcdc.
- H+ + atp c10h12n5o13p3 + pantetheine 4'-phosphate => diphosphate + dephospho-coa in the mitochondrion. ATP:pantetheine-4-phosphate adenylyltransferase Pantothenate and CoA biosynthesis EC:2.7.7.3, encoded by Coasy.
- atp c10h12n5o13p3 + dephospho-coa => CoA + H+ + adp c10h12n5o10p2 in the mitochondrion. ATP:dephospho-CoA 3-phosphotransferase Pantothenate and CoA biosynthesis EC:2.7.1.24, encoded by Coasy.
- h2o + CoA => phosphate + dephospho coenzyme a in the lysosome. Lysosomal Acid Phosphorylase (CoA), encoded by Acp2 or Acp3 or Acp6 or Acp5.
- atp c10h12n5o13p3 + pantetheine => H+ + adp c10h12n5o10p2 + pantetheine 4'-phosphate in the mitochondrion. ATP:pantothenate 4-phosphotransferase Pantothenate and CoA biosynthesis EC:2.7.1.33 (EC 2.7.1.34), encoded by Pank3 or Pank2 or Pank1 or Pank4.
- CoA + apoprotein => adenosine 3',5'-bismonophosphate + acyl carrier protein in the cytosol. phosphopantetheinyl transferase (EC 2.7.8.7), encoded by Aasdhppt.
- h2o + acyl carrier protein => apoprotein + pantetheine 4'-phosphate in the cytosol. [Acyl-carrier-protein] 4-pantetheine-phosphohydrolase Pantothenate and CoA biosynthesis EC:3.1.4.14, no gene assigned.

Genes: Aasdhppt, Pank3, Pank2, Pank1, Pank4, Coasy, Acp2, Acp3, Acp6, Acp5, Vnn1, Ppcdc, Ppcs